Starch and sucrose metabolism in Lactococcus garvieae ATCC 49156
Subsystem of AGORA 1.03 Lactococcus garvieae ATCC 49156, a genome-scale metabolic model of Lactococcus garvieae ATCC 49156. It holds 12 reactions and 13 genes.

1. 1,4-beta-D-Glucan glucohydrolase (BGLA), EC 3.2.1.21, 3.2.1.74
   cellobiose + Water → 2 D-glucose  (cytosol)
   Genes: g.26658.CDS.28 or g.26658.CDS.654 or g.26658.CDS.785

2. beta-glucosidase (methyl-alpha-D-glucoside) (MADGBG)
   Water + alpha-Methyl-D-glucoside ⇌ D-glucose + methanol  (cytosol)
   Genes: g.26658.CDS.785 or g.26658.CDS.654 or g.26658.CDS.28

3. beta-glucosidase (MBDGBG)
   Water + beta-Methylglucoside ⇌ D-glucose + methanol  (cytosol)
   Genes: g.26658.CDS.28 or g.26658.CDS.785 or g.26658.CDS.654

4. Maltose phosphorylase (MLTP4)
   Maltose + hydrogenphosphate ⇌ beta D-Glucose 1-phosphate + D-glucose  (cytosol)
   Genes: g.26658.CDS.382 and g.26658.CDS.382

5. alpha,alpha-Trehalose:orthophosphate beta-D-glucosyltransferase (TREGLUDR2)
   hydrogenphosphate + Trehalose ⇌ beta D-Glucose 1-phosphate + D-glucose  (cytosol)
   Genes: g.26658.CDS.382 and g.26658.CDS.382

6. 1,4-beta-D-Glucan glucohydrolase, reversible (BGLAr)
   cellobiose + Water ⇌ 2 beta D-glucose  (cytosol)
   Genes: g.26658.CDS.28 or g.26658.CDS.785 or g.26658.CDS.654

7. glycogen synthase (ADPGlc) (GLCS1), EC 2.4.1.21
   ADP alpha-D-glucoside(2-) → ADP + Glycogen + proton  (cytosol)
   Genes: g.26658.CDS.1424

8. glycogen phosphorylase (GLCP)
   Glycogen + hydrogenphosphate → D-Glucose 1-phosphate  (cytosol)
   Genes: g.26658.CDS.1523

9. 3 phospho D glyceroyl phosphate alpha D glucose 1 phosphate 6 phosphotransferase (G16BPS)
   3-Phospho-D-glyceroyl phosphate + D-Glucose 1-phosphate ⇌ 3-Phospho-D-glycerate + Alpha-D-Glucose 1,6-bisphosphate  (cytosol)
   Genes: g.26658.CDS.1322

10. Alpha-Glucosidase (MALT), EC 3.2.1.20
   Water + Maltose → 2 D-glucose  (cytosol)
   Genes: g.26658.CDS.694 or (g.26658.CDS.419 or g.26658.CDS.395 or g.26658.CDS.66)

11. maltose O-acetyltransferase (MALTATr), EC 2.3.1.79
   Acetyl-CoA + Maltose ⇌ Acetyl-maltose + Coenzyme A  (cytosol)
   Genes: g.26658.CDS.759

12. trehalose-6-phosphate hydrolase (TRE6PH), EC 3.2.1.122, 3.2.1.93
   Water + alpha,alpha-Trehalose 6-phosphate → D-Glucose 6-phosphate + D-glucose  (cytosol)
   Genes: g.26658.CDS.1485

Genes: g.26658.CDS.28, g.26658.CDS.654, g.26658.CDS.785, g.26658.CDS.1322, g.26658.CDS.1523, g.26658.CDS.1424, g.26658.CDS.694, g.26658.CDS.419, g.26658.CDS.395, g.26658.CDS.66, g.26658.CDS.759, g.26658.CDS.382, g.26658.CDS.1485